AGORA2 Salmonella enterica subsp enterica serovar Agona str 30 H 04: Vitamin A metabolism
Organism: Salmonella enterica subsp enterica serovar Agona str 30 H 04
4 reactions and 8 genes.

- NAD+ + All-trans-Retinol <=> H+ + NADH + All-trans-Retinal in the cytosol. Retinol Dehydrogenase (All-Trans) (EC 1.1.1.1, 1.1.1.105), encoded by SA30_RS13950 or WP_000864936.1 or WP_000152567.1 or SA30_RS14900 or SA30_RS22085. Rhea 21287; KEGG R02124; MetaNetX MNXR103439.
- All-trans-Retinol <=> 11-cis-retinol in the cytosol. Retinol Isomerase (11-Cis) (EC 5.2.1.7), encoded by WP_001216339.1. MetaNetX MNXR104002.
- Palmitoyl-CoA (n-C16:0CoA) + 11-cis-retinol <=> 11-Cis-Retinyl-Palmitate + CoA in the cytosol. Long-Chain-Alcohol O-Fatty-Acyltransferase (EC 2.3.1.75, 2.3.1.76, 2.3.1.135), encoded by SA30_RS04165 or WP_000086692.1. KEGG R08381.
- Acyl coenzyme A + All-trans-Retinol <=> Retinyl Ester + CoA + H+ in the cytosol. Acyl-CoA:retinol O-acyltransferase, encoded by WP_000086692.1 or SA30_RS04165.

Genes: SA30_RS04165, WP_000086692.1, SA30_RS13950, WP_000864936.1, WP_000152567.1, SA30_RS14900, SA30_RS22085, WP_001216339.1